A KEGG organism pathway
Organism: Synechococcus sp. WH 8101 (Prokaryotes > Bacteria > Cyanobacteriota > Synechococcus)
The steps and any description are KEGG's general ones. This genome's genes are matched to them by orthology.
Only part of this genome's gene assignments is listed here.

## Reactions
- N-Acetyl-L-glutamate => N-Acetyl-L-glutamate 5-phosphate. ATP + N-Acetyl-L-glutamate <=> ADP + N-Acetyl-L-glutamate 5-phosphate (R02649, EC 2.7.2.8). Catalysed by acetylglutamate kinase: SynWH8101_2052.
- N-Acetyl-L-glutamate 5-semialdehyde => N-Acetylornithine. N-Acetylornithine + 2-Oxoglutarate <=> N-Acetyl-L-glutamate 5-semialdehyde + L-Glutamate (R02283, EC 2.6.1.11). Catalysed by acetylornithine/N-succinyldiaminopimelate aminotransferase: SynWH8101_0723.

This pathway is Arginine biosynthesis - Synechococcus sp. WH 8101.
KEGG pathway synu00220
Class: Metabolism > Amino acid metabolism

## Modules complete in this genome
- Ornithine biosynthesis, glutamate => ornithine (M00028)
